A KEGG organism pathway
Organism: Erythrobacter sp. JK5 (Prokaryotes > Bacteria > Alphaproteobacteria > Erythrobacter)
Projected from a reference pathway through KEGG orthologs, so not all of it need apply to this organism.

Reaction sequence 1:
Step 1: D-Glucose 1-phosphate => dTDP-glucose. dTTP + D-Glucose 1-phosphate <=> Diphosphate + dTDP-glucose (R02328, EC 2.7.7.24). Catalysed by glucose-1-phosphate thymidylyltransferase: rfbA (KDC96_15145).
Step 2: dTDP-glucose => dTDP-4-oxo-6-deoxy-D-glucose. dTDP-glucose <=> dTDP-4-oxo-6-deoxy-D-glucose + H2O (R06513, EC 4.2.1.46). Catalysed by dTDP-glucose 4,6-dehydratase: rfbB (KDC96_15160).
Step 3: dTDP-4-oxo-6-deoxy-D-glucose <=> dTDP-4-dehydro-beta-L-rhamnose (R06514, EC 5.1.3.13). Catalysed by dTDP-4-dehydrorhamnose 3,5-epimerase: rfbC (KDC96_15150).
Step 4: dTDP-4-dehydro-beta-L-rhamnose => dTDP-L-rhamnose. dTDP-L-rhamnose + NADP+ <=> dTDP-4-dehydro-beta-L-rhamnose + NADPH + H+ (R02777, EC 1.1.1.133). Catalysed by dTDP-4-dehydrorhamnose reductase: rfbD (KDC96_15155).

Further reactions:
- dTDP-6-deoxy-beta-L-talose <=> dTDP-L-rhamnose (R10279, EC 5.1.3.25). Catalysed by dTDP-L-rhamnose 4-epimerase: KDC96_13265.

This pathway is Polyketide sugar unit biosynthesis - Erythrobacter sp. JK5.
KEGG pathway eryt00523
Class: Metabolism > Metabolism of terpenoids and polyketides

Modules complete in this genome:
- dTDP-L-Rha biosynthesis, Glc-1P => dTDP-L-Rha (M00793)
